AGORA2 Salmonella enterica subsp enterica serovar Agona str SH11G1113: Transport, periplasmatic (part 1 of 2)
Organism: Salmonella enterica subsp enterica serovar Agona str SH11G1113
431 reactions.

1. (S)-propane-1,2-diol diffusion extracellular to periplasm
   (S)-propane-1,2-diol [extracellular space] <=> (S)-propane-1,2-diol [periplasm]

2. S-Propane-1,2-diol facilitated transport, periplasmatic
   (S)-propane-1,2-diol [periplasm] <=> (S)-propane-1,2-diol [cytosol]

3. 1,5-Diaminopentane diffusion extracellular to periplasm
   1,5-Diaminopentane [extracellular space] <=> 1,5-Diaminopentane [periplasm]

4. Lysine/Cadaverine antiporter, periplasmatic
   1,5-Diaminopentane [cytosol] + H+ [periplasm] + L-lysine [periplasm] <=> 1,5-Diaminopentane [periplasm] + H+ [cytosol] + L-lysine [cytosol]

5. L-lysine reversible transport via proton symport, periplasmatic
   H+ [periplasm] + L-lysine [periplasm] <=> H+ [cytosol] + L-lysine [cytosol]

6. L-lysine transport out via proton antiport (cytoplasm to extracellular), periplasmatic
   H+ [periplasm] + L-lysine [cytosol] => H+ [cytosol] + L-lysine [periplasm]

7. L-lysine diffusion extracellular to periplasm
   L-lysine [extracellular space] <=> L-lysine [periplasm]

8. 1,5-Diaminopentane (cadaverine) export, periplasmatic
   1,5-Diaminopentane [cytosol] => 1,5-Diaminopentane [periplasm]

9. 2-Dehydro-3-deoxy-D-gluconate diffusion extracellular to periplasm
   2-Dehydro-3-deoxy-D-gluconate [extracellular space] <=> 2-Dehydro-3-deoxy-D-gluconate [periplasm]

10. 2-dehydro-3-deoxy-D-gluconate transport via proton symport, reversible, periplasmatic
   2-Dehydro-3-deoxy-D-gluconate [periplasm] + H+ [periplasm] <=> 2-Dehydro-3-deoxy-D-gluconate [cytosol] + H+ [cytosol]

11. 2-Demethylmenaquinone 8 diffusion extracellular to periplasm
   2-Demethylmenaquinone 8 [extracellular space] <=> 2-Demethylmenaquinone 8 [periplasm]

12. 2-Demethylmenaquinone 8 uptake via ABC transporter, periplasmatic
   2-Demethylmenaquinone 8 [periplasm] + ATP [cytosol] + H2O [cytosol] => 2-Demethylmenaquinone 8 [cytosol] + ADP [cytosol] + H+ [cytosol] + phosphate [cytosol]

13. (3,4-dihydroxyphenyl)acetate diffusion extracellular to periplasm
   (3,4-dihydroxyphenyl)acetate [extracellular space] <=> (3,4-dihydroxyphenyl)acetate [periplasm]

14. (3,4-dihydroxyphenyl)acetate transport in via proton symport reversible, periplasmatic
   (3,4-dihydroxyphenyl)acetate [periplasm] + H+ [periplasm] <=> (3,4-dihydroxyphenyl)acetate [cytosol] + H+ [cytosol]

15. L-dopa diffusion extracellular to periplasm
   L-dopa [extracellular space] <=> L-dopa [periplasm]

16. L-Dopa/Dopamine antiport, periplasmatic
   L-dopa [periplasm] + Dopamine [cytosol] <=> L-dopa [cytosol] + Dopamine [periplasm]

17. Dopamine diffusion extracellular to periplasm
   Dopamine [extracellular space] <=> Dopamine [periplasm]

18. 3-Hydroxyphenylacetate diffusion extracellular to periplasm
   3-Hydroxyphenylacetate [extracellular space] <=> 3-Hydroxyphenylacetate [periplasm]

19. 3-Hydroxyphenylacetate transport in via proton symport reversible, periplasmatic
   3-Hydroxyphenylacetate [periplasm] + H+ [periplasm] <=> 3-Hydroxyphenylacetate [cytosol] + H+ [cytosol]

20. 4-Aminobutanoate diffusion extracellular to periplasm
   4-Aminobutanoate [extracellular space] <=> 4-Aminobutanoate [periplasm]

21. Transport of 4-Aminobutyrate  via Proton Symport, Reversible, periplasmatic
   4-Aminobutanoate [periplasm] + H+ [periplasm] <=> 4-Aminobutanoate [cytosol] + H+ [cytosol]

22. 5-aminosalicylic acid (Mesalamine) diffusion extracellular to periplasm
   5-Aminosalicylic Acid (Mesalamine) [extracellular space] <=> 5-Aminosalicylic Acid (Mesalamine) [periplasm]

23. 5-aminosalicylic acid permease, periplasmatic
   5-Aminosalicylic Acid (Mesalamine) [periplasm] <=> 5-Aminosalicylic Acid (Mesalamine) [cytosol]

24. 5-Fluorouracil diffusion extracellular to periplasm
   5-Fluorouracil [extracellular space] <=> 5-Fluorouracil [periplasm]

25. 5-Fluorouracil transport via Faciliated Diffusion, periplasmatic
   5-Fluorouracil [periplasm] <=> 5-Fluorouracil [cytosol]

26. 7-Aminoclonazepam diffusion extracellular to periplasm
   7-Aminoclonazepam [extracellular space] <=> 7-Aminoclonazepam [periplasm]

27. N-Acetyl-5-Aminosalicylic Acid permease, periplasmatic
   N-Acetyl-5-Aminosalicylic Acid [cytosol] <=> N-Acetyl-5-Aminosalicylic Acid [periplasm]

28. N-Acetyl-5-Aminosalicylic Acid diffusion extracellular to periplasm
   N-Acetyl-5-Aminosalicylic Acid [extracellular space] <=> N-Acetyl-5-Aminosalicylic Acid [periplasm]

29. acetaldehyde diffusion extracellular to periplasm
   Acetaldehyde [extracellular space] <=> Acetaldehyde [periplasm]

30. Acetaldehyde Reversible Transport, periplasmatic
   Acetaldehyde [periplasm] <=> Acetaldehyde [cytosol]

31. N-acetyl-D-glucosamine diffusion extracellular to periplasm
   N-acetyl-D-glucosamine [extracellular space] <=> N-acetyl-D-glucosamine [periplasm]

32. N-acetylglucosamine transport via proton symport irreversible, periplasmatic
   N-acetyl-D-glucosamine [periplasm] + H+ [periplasm] => N-acetyl-D-glucosamine [cytosol] + H+ [cytosol]

33. N-Acetyl-D-glucosamine transport via PEP:Pyr PTS, periplasmatic
   N-acetyl-D-glucosamine [periplasm] + Phosphoenolpyruvate [cytosol] => N-acetyl-D-glucosamine 6-phosphate(2-) [cytosol] + Pyruvate [cytosol]

34. Transport of Pyruvate Reversible via Proton Symport, periplasmatic
   H+ [periplasm] + Pyruvate [periplasm] <=> H+ [cytosol] + Pyruvate [cytosol]

35. N-Acetylisoniazid permease, periplasmatic
   N-Acetylisoniazid [cytosol] <=> N-Acetylisoniazid [periplasm]

36. N-Acetylisoniazid diffusion extracellular to periplasm
   N-Acetylisoniazid [extracellular space] <=> N-Acetylisoniazid [periplasm]

37. N-acetylneuraminate diffusion extracellular to periplasm
   N-acetylneuraminate [extracellular space] <=> N-acetylneuraminate [periplasm]

38. N-acetylneuraminic acid uptake via ABC transporter, periplasmatic
   N-acetylneuraminate [periplasm] + ATP [cytosol] + H2O [cytosol] => N-acetylneuraminate [cytosol] + ADP [cytosol] + H+ [cytosol] + phosphate [cytosol]

39. acetate diffusion extracellular to periplasm
   Acetate [extracellular space] <=> Acetate [periplasm]

40. acetate transporter, periplasmatic
   Acetate [periplasm] <=> Acetate [cytosol]

41. Adenine diffusion extracellular to periplasm
   Adenine [extracellular space] <=> Adenine [periplasm]

42. Adenosine diffusion extracellular to periplasm
   Adenosine [extracellular space] <=> Adenosine [periplasm]

43. Adenosine Transport Cnt3, periplasmatic
   Adenosine [periplasm] + H+ [periplasm] <=> Adenosine [cytosol] + H+ [cytosol]

44. Adenosylcobalamin diffusion extracellular to periplasm
   Adenosylcobalamin [extracellular space] <=> Adenosylcobalamin [periplasm]

45. 2-Oxoglutarate diffusion extracellular to periplasm
   2-Oxoglutarate [extracellular space] <=> 2-Oxoglutarate [periplasm]

46. 2-oxoglutarate reversible transport via symport, periplasmatic
   2-Oxoglutarate [periplasm] + H+ [periplasm] <=> 2-Oxoglutarate [cytosol] + H+ [cytosol]

47. L-alanyl-L-aspartate diffusion extracellular to periplasm
   L-alanyl-L-aspartate [extracellular space] <=> L-alanyl-L-aspartate [periplasm]

48. L-alanyl-L-aspartate transport via ABC system, periplasmatic
   L-alanyl-L-aspartate [periplasm] + ATP [cytosol] + H2O [cytosol] => ADP [cytosol] + L-alanyl-L-aspartate [cytosol] + H+ [cytosol] + phosphate [cytosol]

49. L-alanyl-L-glutamine diffusion extracellular to periplasm
   L-alanyl-L-glutamine [extracellular space] <=> L-alanyl-L-glutamine [periplasm]

50. L-alanyl-L-glutamine transport via ABC system, periplasmatic
   L-alanyl-L-glutamine [periplasm] + ATP [cytosol] + H2O [cytosol] => ADP [cytosol] + L-alanyl-L-glutamine [cytosol] + H+ [cytosol] + phosphate [cytosol]

51. L-alanyl-L-glutamate diffusion extracellular to periplasm
   L-alanyl-L-glutamate [extracellular space] <=> L-alanyl-L-glutamate [periplasm]

52. L-alanyl-L-glutamate transport via ABC system, periplasmatic
   L-alanyl-L-glutamate [periplasm] + ATP [cytosol] + H2O [cytosol] => ADP [cytosol] + L-alanyl-L-glutamate [cytosol] + H+ [cytosol] + phosphate [cytosol]

53. L-alanylglycine diffusion extracellular to periplasm
   L-alanylglycine [extracellular space] <=> L-alanylglycine [periplasm]

54. L-alanylglycine transport via ABC system, periplasmatic
   L-alanylglycine [periplasm] + ATP [cytosol] + H2O [cytosol] => ADP [cytosol] + L-alanylglycine [cytosol] + H+ [cytosol] + phosphate [cytosol]

55. L-alanyl-L-histidine diffusion extracellular to periplasm
   L-alanyl-L-histidine [extracellular space] <=> L-alanyl-L-histidine [periplasm]

56. L-alanyl-L-histidine transport via ABC system, periplasmatic
   L-alanyl-L-histidine [periplasm] + ATP [cytosol] + H2O [cytosol] => ADP [cytosol] + L-alanyl-L-histidine [cytosol] + H+ [cytosol] + phosphate [cytosol]

57. L-alanyl-L-leucine diffusion extracellular to periplasm
   L-alanyl-L-leucine [extracellular space] <=> L-alanyl-L-leucine [periplasm]

58. L-alanyl-L-leucine transport via ABC system, periplasmatic
   L-alanyl-L-leucine [periplasm] + ATP [cytosol] + H2O [cytosol] => ADP [cytosol] + L-alanyl-L-leucine [cytosol] + H+ [cytosol] + phosphate [cytosol]

59. L-alanyl-L-threonine diffusion extracellular to periplasm
   L-alanyl-L-threonine [extracellular space] <=> L-alanyl-L-threonine [periplasm]

60. L-alanyl-L-threonine transport via ABC system, periplasmatic
   L-alanyl-L-threonine [periplasm] + ATP [cytosol] + H2O [cytosol] => ADP [cytosol] + L-alanyl-L-threonine [cytosol] + H+ [cytosol] + phosphate [cytosol]

61. D-alanine diffusion extracellular to periplasm
   D-alanine [extracellular space] <=> D-alanine [periplasm]

62. D-Alanine Transport via Proton Symport, periplasmatic
   D-alanine [periplasm] + H+ [periplasm] <=> D-alanine [cytosol] + H+ [cytosol]

63. L-alanine diffusion extracellular to periplasm
   L-alanine [extracellular space] <=> L-alanine [periplasm]

64. Transport of Alanine via Pat4, periplasmatic
   L-alanine [periplasm] <=> L-alanine [cytosol]

65. L-alanine transport in via proton symport, periplasmatic
   L-alanine [periplasm] + H+ [periplasm] => L-alanine [cytosol] + H+ [cytosol]

66. Allantoin diffusion extracellular to periplasm
   Allantoin [extracellular space] <=> Allantoin [periplasm]

67. Allatoin transport in via proton symport, periplasmatic
   Allantoin [periplasm] + H+ [periplasm] <=> Allantoin [cytosol] + H+ [cytosol]

68. 7-Amino Nitrozepam diffusion extracellular to periplasm
   7-Amino Nitrozepam [extracellular space] <=> 7-Amino Nitrozepam [periplasm]

69. Arabinotriose diffusion extracellular to periplasm
   Arabinotriose [extracellular space] <=> Arabinotriose [periplasm]

70. L-arabinose diffusion extracellular to periplasm
   L-arabinose [extracellular space] <=> L-arabinose [periplasm]

71. L-arabinose transport via ABC system, periplasmatic, EC 3.6.3.17
   L-arabinose [periplasm] + ATP [cytosol] + H2O [cytosol] => ADP [cytosol] + L-arabinose [cytosol] + H+ [cytosol] + phosphate [cytosol]

72. Arbutin diffusion extracellular to periplasm
   Arbutin [extracellular space] <=> Arbutin [periplasm]

73. arbutin transport via PEP:Pyr PTS, periplasmatic
   Arbutin [periplasm] + Phosphoenolpyruvate [cytosol] => Arbutin 6-phosphate [cytosol] + Pyruvate [cytosol]

74. L-arginine diffusion extracellular to periplasm
   L-arginine [extracellular space] <=> L-arginine [periplasm]

75. Y+Lat2 Utilized Transport, periplasmatic
   L-arginine [periplasm] + Ornithine [cytosol] <=> L-arginine [cytosol] + Ornithine [periplasm]

76. ornithine transport via ABC system, periplasmatic, EC 3.6.3.21
   ATP [cytosol] + H2O [cytosol] + Ornithine [periplasm] => ADP [cytosol] + H+ [cytosol] + Ornithine [cytosol] + phosphate [cytosol]

77. orntithine reversible transport in via proton symport, periplasmatic
   H+ [periplasm] + Ornithine [periplasm] <=> H+ [cytosol] + Ornithine [cytosol]

78. putrescine/ornithine antiporter, periplasmatic
   Ornithine [cytosol] + Putrescine [periplasm] <=> Ornithine [periplasm] + Putrescine [cytosol]

79. Ornithine diffusion extracellular to periplasm
   Ornithine [extracellular space] <=> Ornithine [periplasm]

80. L-aspartate diffusion extracellular to periplasm
   L-aspartate [extracellular space] <=> L-aspartate [periplasm]

81. L-aspartate transport via ABC system, periplasmatic, EC 3.6.3.21
   L-aspartate [periplasm] + ATP [cytosol] + H2O [cytosol] => ADP [cytosol] + L-aspartate [cytosol] + H+ [cytosol] + phosphate [cytosol]

82. Aspartate transport via proton symport (2 H) irreversible, periplasmatic
   L-aspartate [periplasm] + 2 H+ [periplasm] => L-aspartate [cytosol] + 2 H+ [cytosol]

83. L-asparate transport via proton symport (3 H), periplasmatic
   L-aspartate [periplasm] + 3 H+ [periplasm] => L-aspartate [cytosol] + 3 H+ [cytosol]

84. chenodeoxycholate diffusion extracellular to periplasm
   chenodeoxycholate [extracellular space] <=> chenodeoxycholate [periplasm]

85. calcium(2+) diffusion extracellular to periplasm, EC 3.6.3.8
   calcium(2+) [extracellular space] <=> calcium(2+) [periplasm]

86. Calcium transport via proton antiport, irreversible, periplasmatic
   calcium(2+) [periplasm] + H+ [cytosol] => calcium(2+) [cytosol] + H+ [periplasm]

87. Cob(I)alamin diffusion extracellular to periplasm
   Cob(I)alamin [extracellular space] <=> Cob(I)alamin [periplasm]

88. Cob(1)alamin transport via ABC system, periplasmatic, EC 3.6.3.33
   ATP [cytosol] + Cob(I)alamin [periplasm] + H2O [cytosol] => ADP [cytosol] + Cob(I)alamin [cytosol] + H+ [cytosol] + phosphate [cytosol]

89. Cobalamin secretion, periplasmatic
   Cob(I)alamin [cytosol] => Cob(I)alamin [periplasm]

90. Cob(II)alamin diffusion extracellular to periplasm
   Cob(II)alamin [extracellular space] <=> Cob(II)alamin [periplasm]

91. Cob(II)alamin transport via ABC system, periplasmatic
   ATP [cytosol] + Cob(II)alamin [periplasm] + H2O [cytosol] => ADP [cytosol] + Cob(II)alamin [cytosol] + H+ [cytosol] + phosphate [cytosol]

92. Release of B12 by SIMPle Diffusion, periplasmatic
   Adenosylcobalamin [cytosol] => Adenosylcobalamin [periplasm]

93. cadmium transport out via ABC system, periplasmatic
   ATP [cytosol] + Cadmium [cytosol] + H2O [cytosol] => ADP [cytosol] + Cadmium [periplasm] + H+ [cytosol] + phosphate [cytosol]

94. Cadmium diffusion extracellular to periplasm
   Cadmium [extracellular space] <=> Cadmium [periplasm]

95. L-cysteinylglycine diffusion extracellular to periplasm
   L-cysteinylglycine [extracellular space] <=> L-cysteinylglycine [periplasm]

96. L-cysteinylglycine transport via ABC system, periplasmatic
   ATP [cytosol] + L-cysteinylglycine [periplasm] + H2O [cytosol] => ADP [cytosol] + L-cysteinylglycine [cytosol] + H+ [cytosol] + phosphate [cytosol]

97. Chloramphenicol diffusion extracellular to periplasm
   Chloramphenicol [extracellular space] <=> Chloramphenicol [periplasm]

98. Cholate diffusion extracellular to periplasm
   Cholate [extracellular space] <=> Cholate [periplasm]

99. Citrate diffusion extracellular to periplasm
   Citrate [extracellular space] <=> Citrate [periplasm]

100. citrate transport in via proton symport, periplasmatic
   Citrate [periplasm] + H+ [periplasm] => Citrate [cytosol] + H+ [cytosol]

101. Citrate transport via succinate antiport, periplasmatic
   Citrate [periplasm] + Succinate [cytosol] <=> Citrate [cytosol] + Succinate [periplasm]

102. succinate transport via proton symport (2 H), periplasmatic
   2 H+ [periplasm] + Succinate [periplasm] => 2 H+ [cytosol] + Succinate [cytosol]

103. Succinate transport via diffusion, periplasmatic
   Succinate [cytosol] <=> Succinate [periplasm]

104. Succintate transport via proton symport (3 H), periplasmatic
   3 H+ [periplasm] + Succinate [periplasm] => 3 H+ [cytosol] + Succinate [cytosol]

105. Succinate diffusion extracellular to periplasm
   Succinate [extracellular space] <=> Succinate [periplasm]

106. Chloride diffusion extracellular to periplasm
   Chloride [extracellular space] <=> Chloride [periplasm]

107. Major Facilitator(MFS) TCDB:2.A.1.14.6, periplasmatic
   Chloride [periplasm] <=> Chloride [cytosol]

108. carbon dioxide diffusion extracellular to periplasm
   CO2 [extracellular space] <=> CO2 [periplasm]

109. CO2 Transporter via Diffusion, periplasmatic
   CO2 [periplasm] <=> CO2 [cytosol]

110. Co2+ diffusion extracellular to periplasm
   Co2+ [extracellular space] <=> Co2+ [periplasm]

111. cobalt transport in/out via permease (no H+), periplasmatic
   Co2+ [cytosol] <=> Co2+ [periplasm]

112. L-Carnitine diffusion extracellular to periplasm
   L-Carnitine [extracellular space] <=> L-Carnitine [periplasm]

113. Carnitine/butyrobetaine antiporter, periplasmatic
   L-Carnitine [periplasm] + gamma-butyrobetaine [cytosol] <=> L-Carnitine [cytosol] + gamma-butyrobetaine [periplasm]

114. gamma-butyrobetaine diffusion extracellular to periplasm
   gamma-butyrobetaine [extracellular space] <=> gamma-butyrobetaine [periplasm]

115. cytosine diffusion extracellular to periplasm
   cytosine [extracellular space] <=> cytosine [periplasm]

116. cytosine transport in via proton symport, periplasmatic
   cytosine [periplasm] + H+ [periplasm] => cytosine [cytosol] + H+ [cytosol]

117. crotonobetaine diffusion extracellular to periplasm
   crotonobetaine [extracellular space] <=> crotonobetaine [periplasm]

118. Crotonobetaine transport, periplasmatic
   crotonobetaine [cytosol] => crotonobetaine [periplasm]

119. Cu2+ diffusion extracellular to periplasm
   Cu2+ [extracellular space] <=> Cu2+ [periplasm]

120. Copper transport via ABC system, periplasmatic
   ATP [cytosol] + Cu2+ [periplasm] + H2O [cytosol] => ADP [cytosol] + Cu2+ [cytosol] + H+ [cytosol] + phosphate [cytosol]

121. Copper export via ATPase, periplasmatic
   ATP [cytosol] + Cu2+ [cytosol] + H2O [cytosol] => ADP [cytosol] + Cu2+ [periplasm] + H+ [cytosol] + phosphate [cytosol]

122. L-cysteine diffusion extracellular to periplasm
   L-cysteine [extracellular space] <=> L-cysteine [periplasm]

123. L-cysteine reversible transport via proton symport, periplasmatic
   L-cysteine [periplasm] + H+ [periplasm] <=> L-cysteine [cytosol] + H+ [cytosol]

124. Cytidine diffusion extracellular to periplasm
   Cytidine [extracellular space] <=> Cytidine [periplasm]

125. Cytidine Transport in via Proton Symport, Reversible, periplasmatic
   Cytidine [periplasm] + H+ [periplasm] <=> Cytidine [cytosol] + H+ [cytosol]

126. Clonazepam diffusion extracellular to periplasm
   Clonazepam [extracellular space] <=> Clonazepam [periplasm]

127. 2-deoxyadenosine diffusion extracellular to periplasm
   2-deoxyadenosine [extracellular space] <=> 2-deoxyadenosine [periplasm]

128. deoxyadenosine transport in via proton symport reversible, periplasmatic
   2-deoxyadenosine [periplasm] + H+ [periplasm] <=> 2-deoxyadenosine [cytosol] + H+ [cytosol]

129. deoxycholic acid diffusion extracellular to periplasm
   deoxycholic acid [extracellular space] <=> deoxycholic acid [periplasm]

130. Deoxycytidine diffusion extracellular to periplasm
   Deoxycytidine [extracellular space] <=> Deoxycytidine [periplasm]

131. deoxycytidine transport in via proton symport reversible, periplasmatic
   Deoxycytidine [periplasm] + H+ [periplasm] <=> Deoxycytidine [cytosol] + H+ [cytosol]

132. Gemcitabine diffusion extracellular to periplasm
   Gemcitabine [extracellular space] <=> Gemcitabine [periplasm]

133. Cytidine Deaminase (Gemcitabine), periplasmatic
   Gemcitabine + H2O + H+ => 2,2-Difluorodeoxyuridine + Ammonium  (periplasm)

134. 2,2-Difluorodeoxyuridine diffusion extracellular to periplasm
   2,2-Difluorodeoxyuridine [extracellular space] <=> 2,2-Difluorodeoxyuridine [periplasm]

135. glycochenodeoxycholate diffusion extracellular to periplasm
   glycochenodeoxycholate [extracellular space] <=> glycochenodeoxycholate [periplasm]

136. Deoxyguanosine diffusion extracellular to periplasm
   Deoxyguanosine [extracellular space] <=> Deoxyguanosine [periplasm]

137. deoxyguanosine transport in via proton symport, periplasmatic
   Deoxyguanosine [periplasm] + H+ [periplasm] => Deoxyguanosine [cytosol] + H+ [cytosol]

138. Deoxyinosine diffusion extracellular to periplasm
   Deoxyinosine [extracellular space] <=> Deoxyinosine [periplasm]

139. deoxyinosine transport in via proton symport, periplasmatic
   Deoxyinosine [periplasm] + H+ [periplasm] => Deoxyinosine [cytosol] + H+ [cytosol]

140. Dimethyl sulfoxide diffusion extracellular to periplasm
   Dimethyl sulfoxide [extracellular space] <=> Dimethyl sulfoxide [periplasm]

141. Dimethyl sulfide diffusion extracellular to periplasm
   Dimethyl sulfide [extracellular space] <=> Dimethyl sulfide [periplasm]

142. 2-deoxy-D-ribose diffusion extracellular to periplasm
   2-deoxy-D-ribose [extracellular space] <=> 2-deoxy-D-ribose [periplasm]

143. Deoxyribose transport via ABC system, periplasmatic
   ATP [cytosol] + 2-deoxy-D-ribose [periplasm] + H2O [cytosol] => ADP [cytosol] + 2-deoxy-D-ribose [cytosol] + H+ [cytosol] + phosphate [cytosol]

144. Deoxyuridine diffusion extracellular to periplasm
   Deoxyuridine [extracellular space] <=> Deoxyuridine [periplasm]

145. deoxyuridine transport in via proton symport, periplasmatic
   Deoxyuridine [periplasm] + H+ [periplasm] => Deoxyuridine [cytosol] + H+ [cytosol]

146. etha[c] diffusion extracellular to periplasm
   Ethanolamine [extracellular space] <=> Ethanolamine [periplasm]

147. Ethanolamine transport in via proton symport, periplasmatic
   Ethanolamine [periplasm] + H+ [periplasm] => Ethanolamine [cytosol] + H+ [cytosol]

148. ethanol diffusion extracellular to periplasm
   Ethanol [extracellular space] <=> Ethanol [periplasm]

149. ethanol reversible transport via proton symport, periplasmatic
   Ethanol [periplasm] + H+ [periplasm] <=> Ethanol [cytosol] + H+ [cytosol]

150. 5-Fluorocytosine diffusion extracellular to periplasm
   5-Fluorocytosine [extracellular space] <=> 5-Fluorocytosine [periplasm]

151. 5-fluorocytosine transport via Faciliated Diffusion, periplasmatic
   5-Fluorocytosine [periplasm] <=> 5-Fluorocytosine [cytosol]

152. Fe2+ diffusion extracellular to periplasm
   Fe2+ [extracellular space] <=> Fe2+ [periplasm]

153. iron (II) transport via ABC system, periplasmatic
   ATP [cytosol] + Fe2+ [periplasm] + H2O [cytosol] => ADP [cytosol] + Fe2+ [cytosol] + H+ [cytosol] + phosphate [cytosol]

154. Fe3+ diffusion extracellular to periplasm
   Fe3+ [extracellular space] <=> Fe3+ [periplasm]

155. iron (III) transport via ABC system, periplasmatic, EC 3.6.3.30
   ATP [cytosol] + Fe3+ [periplasm] + H2O [cytosol] => ADP [cytosol] + Fe3+ [cytosol] + H+ [cytosol] + phosphate [cytosol]

156. Ferrichrome diffusion extracellular to periplasm
   Ferrichrome [extracellular space] <=> Ferrichrome [periplasm]

157. Ferrichrome transport via ABC module, periplasmatic, EC 3.6.3.34
   ATP [cytosol] + Ferrichrome [periplasm] + H2O [cytosol] => ADP [cytosol] + Ferrichrome [cytosol] + H+ [cytosol] + phosphate [cytosol]

158. Formate diffusion extracellular to periplasm
   Formate [extracellular space] <=> Formate [periplasm]

159. formate transport in via proton symport, periplasmatic
   Formate [periplasm] + H+ [periplasm] <=> Formate [cytosol] + H+ [cytosol]

160. D-Fructose diffusion extracellular to periplasm
   D-Fructose [extracellular space] <=> D-Fructose [periplasm]

161. D-fructose transport via PEP:Pyr PTS, periplasmatic
   D-Fructose [periplasm] + Phosphoenolpyruvate [cytosol] => D-Fructose 1-phosphate [cytosol] + Pyruvate [cytosol]

162. L-Fucose 1-phosphate diffusion extracellular to periplasm
   L-Fucose 1-phosphate [extracellular space] <=> L-Fucose 1-phosphate [periplasm]

163. Fucose 1-phosphate transport via phosphate antiport, periplasmatic
   L-Fucose 1-phosphate [periplasm] + 2 phosphate [cytosol] <=> L-Fucose 1-phosphate [cytosol] + 2 phosphate [periplasm]

164. L-fucose diffusion extracellular to periplasm
   L-fucose [extracellular space] <=> L-fucose [periplasm]

165. L-fucose transport via proton symport (2 per proton), periplasmatic
   2 L-fucose [periplasm] + H+ [periplasm] <=> 2 L-fucose [cytosol] + H+ [cytosol]

166. Fumarate diffusion extracellular to periplasm
   Fumarate [extracellular space] <=> Fumarate [periplasm]

167. Fumarate transport via proton symport (2 H), periplasmatic
   Fumarate [periplasm] + 2 H+ [periplasm] => Fumarate [cytosol] + 2 H+ [cytosol]

168. fumarate reversible transport via symport, periplasmatic
   Fumarate [periplasm] + H+ [periplasm] <=> Fumarate [cytosol] + H+ [cytosol]

169. D-Glucose 6-phosphate diffusion extracellular to periplasm
   D-Glucose 6-phosphate [extracellular space] <=> D-Glucose 6-phosphate [periplasm]

170. Glucose-6-phosphate transport via phosphate antiport, periplasmatic
   D-Glucose 6-phosphate [periplasm] + 2 phosphate [cytosol] => D-Glucose 6-phosphate [cytosol] + 2 phosphate [periplasm]

171. D-Galactarate diffusion extracellular to periplasm
   D-Galactarate [extracellular space] <=> D-Galactarate [periplasm]

172. galactarate transport in via proton symport, periplasmatic
   D-Galactarate [periplasm] + H+ [periplasm] <=> D-Galactarate [cytosol] + H+ [cytosol]

173. galactitol diffusion extracellular to periplasm
   galactitol [extracellular space] <=> galactitol [periplasm]

174. Galactitol transport via PEP:Pyr PTS, periplasmatic
   galactitol [periplasm] + Phosphoenolpyruvate [cytosol] => Galactitol 1-phosphate [cytosol] + Pyruvate [cytosol]

175. galacturonate transport in via proton symport, periplasmatic
   D-Galacturonate [cytosol] + H+ [cytosol] <=> D-Galacturonate [periplasm] + H+ [periplasm]

176. D-Galacturonate diffusion extracellular to periplasm
   D-Galacturonate [extracellular space] <=> D-Galacturonate [periplasm]

177. D-Galactose diffusion extracellular to periplasm
   D-Galactose [extracellular space] <=> D-Galactose [periplasm]

178. D-galactose transport via ABC system, periplasmatic, EC 3.6.3.17
   ATP [cytosol] + D-Galactose [periplasm] + H2O [cytosol] => ADP [cytosol] + D-Galactose [cytosol] + H+ [cytosol] + phosphate [cytosol]

179. D-Galactose Transport via Proton Symport, periplasmatic
   D-Galactose [periplasm] + 2 H+ [periplasm] <=> D-Galactose [cytosol] + 2 H+ [cytosol]

180. D-Glucosamine diffusion extracellular to periplasm
   D-Glucosamine [extracellular space] <=> D-Glucosamine [periplasm]

181. D-glucosamine transport via PEP:Pyr PTS, periplasmatic
   D-Glucosamine [periplasm] + Phosphoenolpyruvate [cytosol] => D-Glucosamine 6-phosphate [cytosol] + Pyruvate [cytosol]

182. glucosamine transport (proton symport), periplasmatic
   D-Glucosamine [periplasm] + H+ [periplasm] <=> D-Glucosamine [cytosol] + H+ [cytosol]

183. gamma-butyrobetaine transport, periplasmatic
   gamma-butyrobetaine [cytosol] => gamma-butyrobetaine [periplasm]

184. glycolaldehyde diffusion extracellular to periplasm
   glycolaldehyde [extracellular space] <=> glycolaldehyde [periplasm]

185. Glycoaldehydye reversible transport, periplasmatic
   glycolaldehyde [periplasm] <=> glycolaldehyde [cytosol]

186. Glycocholate diffusion extracellular to periplasm
   glycocholate [extracellular space] <=> glycocholate [periplasm]

187. D-gluconate diffusion extracellular to periplasm
   D-gluconate [extracellular space] <=> D-gluconate [periplasm]

188. D-gluconate transport via proton symport, reversible, periplasmatic
   D-gluconate [periplasm] + H+ [periplasm] <=> D-gluconate [cytosol] + H+ [cytosol]

189. D-glucarate(2-) diffusion extracellular to periplasm
   D-glucarate(2-) [extracellular space] <=> D-glucarate(2-) [periplasm]

190. glucarate transport in via proton symport, periplasmatic
   D-glucarate(2-) [periplasm] + H+ [periplasm] <=> D-glucarate(2-) [cytosol] + H+ [cytosol]

191. D-glucuronate diffusion extracellular to periplasm
   D-glucuronate [extracellular space] <=> D-glucuronate [periplasm]

192. glucuronate transport in via proton symport, periplasmatic
   D-glucuronate [periplasm] + H+ [periplasm] <=> D-glucuronate [cytosol] + H+ [cytosol]

193. D-glucose diffusion extracellular to periplasm
   D-glucose [extracellular space] <=> D-glucose [periplasm]

194. D-glucose transport via ABC system, periplasmatic, EC 3.6.3.17
   ATP [cytosol] + D-glucose [periplasm] + H2O [cytosol] => ADP [cytosol] + D-glucose [cytosol] + H+ [cytosol] + phosphate [cytosol]

195. D-glucose transport via PEP:Pyr PTS, periplasmatic
   D-glucose [periplasm] + Phosphoenolpyruvate [cytosol] => D-Glucose 6-phosphate [cytosol] + Pyruvate [cytosol]

196. D-glucose transport in via proton symport, periplasmatic
   D-glucose [periplasm] + H+ [periplasm] => D-glucose [cytosol] + H+ [cytosol]

197. L-glutamine diffusion extracellular to periplasm
   L-glutamine [extracellular space] <=> L-glutamine [periplasm]

198. L-glutamine transport via ABC system, periplasmatic, EC 3.6.3.21
   ATP [cytosol] + L-glutamine [periplasm] + H2O [cytosol] => ADP [cytosol] + L-glutamine [cytosol] + H+ [cytosol] + phosphate [cytosol]

199. L-glutamate diffusion extracellular to periplasm
   L-glutamate [extracellular space] <=> L-glutamate [periplasm]

200. L-glutamate transport via ABC system, periplasmatic, EC 3.6.3.21
   ATP [cytosol] + L-glutamate [periplasm] + H2O [cytosol] => ADP [cytosol] + L-glutamate [cytosol] + H+ [cytosol] + phosphate [cytosol]

201. L-glutamate transport via proton symport, reversible, periplasmatic
   L-glutamate [periplasm] + H+ [periplasm] <=> L-glutamate [cytosol] + H+ [cytosol]

202. Major Facilitator (Mfs) Tcdb:2.A.18.6.3, periplasmatic
   L-glutamate [periplasm] + Sodium [periplasm] => L-glutamate [cytosol] + Sodium [cytosol]

203. Glycyl-L-asparagine diffusion extracellular to periplasm
   Glycyl-L-asparagine [extracellular space] <=> Glycyl-L-asparagine [periplasm]

204. Glycyl-L-asparagine transport via ABC system, periplasmatic
   ATP [cytosol] + Glycyl-L-asparagine [periplasm] + H2O [cytosol] => ADP [cytosol] + Glycyl-L-asparagine [cytosol] + H+ [cytosol] + phosphate [cytosol]

205. Glycyl-L-aspartate diffusion extracellular to periplasm
   Glycyl-L-aspartate [extracellular space] <=> Glycyl-L-aspartate [periplasm]

206. Glycyl-L-aspartate transport via ABC system, periplasmatic
   ATP [cytosol] + Glycyl-L-aspartate [periplasm] + H2O [cytosol] => ADP [cytosol] + Glycyl-L-aspartate [cytosol] + H+ [cytosol] + phosphate [cytosol]

207. glycine betaine diffusion extracellular to periplasm
   glycine betaine [extracellular space] <=> glycine betaine [periplasm]

208. Glycine betaine transport via ABC system, periplasmatic
   ATP [cytosol] + glycine betaine [periplasm] + H2O [cytosol] => ADP [cytosol] + glycine betaine [cytosol] + H+ [cytosol] + phosphate [cytosol]

209. Glycerol 3-phosphate diffusion extracellular to periplasm
   Glycerol 3-phosphate [extracellular space] <=> Glycerol 3-phosphate [periplasm]

210. sn-Glycerol 3-phosphate transport via ABC system, periplasmatic, EC 3.6.3.20
   ATP [cytosol] + Glycerol 3-phosphate [periplasm] + H2O [cytosol] => ADP [cytosol] + Glycerol 3-phosphate [cytosol] + H+ [cytosol] + phosphate [cytosol]

211. glycerol-3-phosphate transport in via proton symport irreversible, periplasmatic
   Glycerol 3-phosphate [periplasm] + H+ [periplasm] => Glycerol 3-phosphate [cytosol] + H+ [cytosol]

212. Gly-Cys diffusion extracellular to periplasm
   Gly-Cys [extracellular space] <=> Gly-Cys [periplasm]